Folate Metabolism in an organism or community that the file does not name
Subsystem of SRR9220730.asm1 (Gibbons-Lab/2021_microbiome_course_data), a genome-scale metabolic model of an organism or community that the file does not name. It holds 13 reactions and 13 genes.
The model file names no subsystems; reactions are grouped by the subsystem or pathway that their identifiers have in BiGG, VMH, KEGG or MetaCyc, so a group may be only a fragment of its pathway.

1. Folate reductase, EC 1.5.1.3
   Folate + NADPH + H+ => 7,8-Dihydrofolate + NADP+  (cytosol)
   Genes: k141_30_110

2. Formate-tetrahydrofolate ligase, EC 6.3.4.3
   ATP + Formate + 5,6,7,8-Tetrahydrofolate => 10-Formyltetrahydrofolate + ADP + Phosphate  (cytosol)
   Genes: k141_46_62 or k141_71_17

3. Methenyltetrahydrofolate cyclohydrolase, EC 1.5.1.15, 3.5.4.9
   H2O + 5,10-Methenyltetrahydrofolate <=> 10-Formyltetrahydrofolate + H+  (cytosol)
   Genes: k141_46_62 or k141_71_17

4. Glycolaldehyde dehydrogenase, EC 1.2.1.21
   Glycolaldehyde + H2O + NAD+ => Glycolate + 2 H+ + NADH  (cytosol)
   Genes: k141_58_131

5. Glycine Cleavage System, EC 1.4.4.2, 1.8.1.4, 2.1.2.10
   Glycine + NAD+ + 5,6,7,8-Tetrahydrofolate => CO2 + 5,10-Methylenetetrahydrofolate + NADH + Ammonium  (cytosol)
   Genes: k141_58_81 or (k141_30_72 and k141_43_53) or (k141_43_53 and k141_58_81)

6. Methylenetetrahydrofolate dehydrogenase (NADP), EC 1.5.1.5
   5,10-Methylenetetrahydrofolate + NADP+ <=> 5,10-Methenyltetrahydrofolate + NADPH  (cytosol)
   Genes: k141_46_62 or k141_71_17

7. Methenyltetrahydrofolate cyclohydrolase, EC 1.5.1.15, 3.5.4.9
   H2O + 5,10-Methenyltetrahydrofolate => 10-Formyltetrahydrofolate + H+  (cytosol)
   Genes: k141_71_17

8. Tetrahydrofolate aminomethyltransferase, EC 2.1.2.10
   H2O + 5,10-Methenyltetrahydrofolate => 5-Formyltetrahydrofolate + H+  (cytosol)
   Genes: k141_58_37

9. 5 formethyltetrahydrofolate cyclo ligase, EC 6.3.3.2
   5-Formyltetrahydrofolate + ATP => ADP + 5,10-Methenyltetrahydrofolate + Phosphate  (cytosol)
   Genes: k141_30_3

10. Methylenetetrahydrofolate dehydrogenase  NAD, EC 1.5.1.15
   5,10-Methylenetetrahydrofolate + NAD+ => 5,10-Methenyltetrahydrofolate + NADH  (cytosol)
   Genes: k141_71_17

11. 5 10 methylenetetrahydrofolatereductase  NADPH, EC 1.5.1.20
   2 H+ + 5,10-Methylenetetrahydrofolate + NADPH => 5-Methyltetrahydrofolate + NADP+  (cytosol)
   Genes: k141_17_6

12. 2-amino-4-hydroxy-6-hydroxymethyldihydropteridine diphosphokinase
   2 Amino 4 hydroxy 6 hydroxymethyl 7 8 dihydropteridine + ATP => 2 Amino 4 hydroxy 6 hydroxymethyl 7 8 dihydropteridine diphosphate + AMP + H+  (cytosol)
   Genes: k141_32_2 or k141_32_4

13. Dihydropteroate synthase, EC 2.5.1.15
   2 Amino 4 hydroxy 6 hydroxymethyl 7 8 dihydropteridine diphosphate + 4-Aminobenzoate => Dihydropteroate + Diphosphate  (cytosol)
   Genes: k141_32_3